AGORA 1.03 Cellulosimicrobium cellulans J36: genome-scale metabolic model of Cellulosimicrobium cellulans J36
AGORA reconstructs the metabolism of human gut microbes semi-automatically (Magnusdottir et al. 2017, PMID 27893703).

The model has 1278 reactions, 1126 metabolites and 489 genes. Metabolites by compartment: cytosol 963, extracellular space 163.

Subsystems (reactions, genes):
- Transport, extracellular: 178, 63
- Exchange/demand reaction: 170, 56
- Fatty acid synthesis: 144, 19
- Glycerophospholipid metabolism: 129, 16
- Nucleotide interconversion: 51, 22
- Lipopolysaccharide biosynthesis: 29, 1
- Cell wall biosynthesis: 28, 13
- Glycolysis/gluconeogenesis: 26, 20
- Starch and sucrose metabolism: 24, 10
- Valine, leucine, and isoleucine metabolism: 20, 15
- Folate metabolism: 20, 15
- Ubiquinone and other terpenoid-quinone biosynthesis: 19, 6
- Terpenoid backbone biosynthesis: 19, 5
- Methionine and cysteine metabolism: 18, 11
- Peptide metabolism: 18, 6
- Pentose phosphate pathway: 18, 8
- Reactions with no subsystem: 18, 24
- Citric acid cycle: 16, 12
- NAD metabolism: 16, 7
- Arginine and proline metabolism: 14, 15
- Glycine, serine, alanine, and threonine metabolism: 14, 20
- Fructose and mannose metabolism: 12, 10
- Propanoate metabolism: 11, 10
- Aminosugar metabolism: 11, 16
- Purine catabolism: 11, 8
- Pyrimidine synthesis: 11, 14
- Phenylalanine metabolism: 11, 10
- Tryptophan metabolism: 10, 7
- Histidine metabolism: 10, 11
- Pyrimidine catabolism: 10, 5
- CoA synthesis: 9, 5
- Vitamin B2 metabolism: 9, 9
- Lysine metabolism: 8, 8
- Tyrosine metabolism: 8, 11
- Butanoate metabolism: 8, 6
- Vitamin B6 metabolism: 8, 4
- Pyruvate metabolism: 8, 9
- Fatty acid oxidation: 8, 7
- Vitamin B12 metabolism: 8, 3
- Alanine and aspartate metabolism: 8, 10
- Pentose and glucuronate interconversions: 8, 8
- Heme synthesis: 8, 8
- Thiamine metabolism: 8, 10
- Urea cycle: 7, 7
- Galactose metabolism: 7, 7
- Glutamate metabolism: 7, 6
- Glyoxylate and dicarboxylate metabolism: 6, 3
- beta-Alanine metabolism: 5, 4
- Nucleotide salvage pathway: 4, 4
- Cholesterol metabolism: 4, 1
- Purine synthesis: 4, 4
- Inositol phosphate metabolism: 4, 3
- Sulfur metabolism: 4, 4
- Unassigned: 4, 4
- Glutathione metabolism: 3, 7
- Oxidative phosphorylation: 3, 1
- Plant polysaccharide degradation: 2, 2
- Biotin metabolism: 2, 1
- Nucleotide sugar metabolism: 2, 1
- Miscellaneous: 2, 0
- Squalene and cholesterol synthesis: 2, 2
- Nitrogen metabolism: 2, 10
- Bile acid synthesis: 2, 4
- Aminobenzoate degradation: 1, 3
- Methane metabolism: 1, 1
- Benzoate degradation: 1, 1
- Ascorbate and aldarate metabolism: 1, 1
- Tetrahydrobiopterin metabolism: 1, 1
- O-Glycan degradation: 1, 1
- Vitamin A metabolism: 1, 3
- Lipoate metabolism: 1, 1
- ROS detoxification: 1, 3
- Others: 1, 1

Biomass reaction biomass520: 0.0030965 10-Formyltetrahydrofolate + 0.0030965 2-Demethylmenaquinone 8 + 0.0030965 5-Methyltetrahydrofolate + 0.0030965 acyl carrier protein + 0.025011 Peptidoglycan polymer (n subunits) + 0.0030965 Adenosylcobalamin + 0.42793 L-alanine + 0.0030965 S-Adenosyl-L-methionine + 0.2467 L-argininium(1+) + 0.20083 L-asparagine + 0.20083 L-aspartate(1-) + 40.1102 ATP + 0.0030965 calcium(2+) + 0.0030965 Chloride + 0.010648 cardiolipin (tetraoctadecanoyl, n-C18:0) + 0.010648 cardiolipin (14-methyl-hexadecanoyl, anteiso-C17) + 0.010648 cardiolipin (15-methyl-hexadecanoyl, iso-C17) + 0.0030965 Coenzyme A + 0.0030965 Co2+ + 0.025011 core oligosaccharide lipid A + 0.084104 CTP + 0.0030965 Cu2+ + 0.076146 L-cysteine + 0.0081068 dATP + 0.023926 dCTP + 0.023926 dGTP + DNA replication + 0.0081068 dTTP + 0.0030965 Flavin adenine dinucleotide oxidized + 0.0030965 Fe2+ + 0.0030965 Fe3+ + 0.21909 L-glutamine + 0.21909 L-glutamate(1-) + 0.50987 Glycine + 0.0030965 Reduced glutathione + 0.13541 GTP + 35.5403 Water + 0.079264 L-histidine + 0.2418 L-isoleucine + 0.0030965 potassium + 0.37539 L-leucine + 0.28544 L-lysinium(1+) + 0.1278 L-methionine + 0.0030965 magnesium + 0.0030965 Mn2+ + 0.0030965 Menaquinone 8 + 0.0030965 Nicotinamide adenine dinucleotide + 0.0030965 Nicotinamide adenine dinucleotide phosphate + 0.010648 phosphatidylethanolamine (dioctadecanoyl, n-C18:0) + 0.010648 Phosphatidylethanolamine (14-methyl-hexadecanoyl, anteiso-C17) + 0.010648 Phosphatidylethanolamine (15-methyl-hexadecanoyl, iso-C17) + 0.010648 Phosphatidylglycerol (dioctadecanoyl, n-C18:0) + 0.010648 Phosphatidylglycerol (14-methyl-hexadecanoyl, anteiso-C17) + 0.010648 Phosphatidylglycerol (15-methyl-hexadecanoyl, iso-C17) + 0.15452 L-phenylalanine + 0.0030965 Protoheme + 0.18435 L-proline + Protein biosynthesis + 0.0030965 Putrescine + 0.0030965 Pyridoxal 5-phosphate + 0.0030965 Ubiquinone-8 + 0.0030965 Riboflavin + RNA transcription + 0.17946 L-serine + 0.0030965 Siroheme + 0.0030965 sulfate + 0.0030965 Spermidine + 0.0030965 5,6,7,8-Tetrahydrofolate + 0.0030965 Thiamine diphosphate + 0.21107 L-threonine + 0.047202 L-tryptophan + 0.12068 L-tyrosine + 0.025011 Undecaprenyl diphosphate + 0.090832 UTP + 0.35223 L-valine + 0.0030965 Zinc => 0.025011 Peptidoglycan polymer (n-1 subunits) + 40 ADP + 0.0030965 apoprotein + Produced biomass + 0.0030965 Cobinamide + 0.0030965 5,6-Dimethylbenzimidazole + 40 proton + 39.9969 hydrogenphosphate + 0.48458 Diphosphate